miscellaneous in Caenorhabditis elegans
Subsystem of kaleta_new (LewisLabUCSD/celegans_reconciliation), a genome-scale metabolic model of Caenorhabditis elegans. It holds 8 reactions and 8 genes.

1. Electron-transferring-flavoprotein dehydrogenase, EC 1.5.5.1
   Ubiquinone-9 + Electron transfer flavoprotein reduced => ubiquinol-9 + Electron transfer flavoprotein oxidized  (mitochondrion)
   Genes: let-721 [WBGene00002855]
   Note: Synonyms: ETF dehydrogenase, ETF-ubiquinone oxidoreductase, ETF-QO, Electron transfer flavoprotein-ubiquinone oxidoreductase
proteins: C05D11.12
citations:

2. RXN0 5224 m, EC 4.2.1.1
   CO2 + H2O <=> Bicarbonate + H+  (mitochondrion)
   Genes: bca-1 [WBGene00000245]
   Note: Synonyms: none
proteins: T13C5.5
citations:

3. RXN0 5224 n, EC 4.2.1.1
   CO2 + H2O <=> Bicarbonate + H+  (nucleus)
   Genes: (cah-3 [WBGene00000281]) or (mtp-18 [WBGene00077690]) or (cah-6 [WBGene00000284])
   Note: Synonyms: none
proteins: K05G3.3, T13C5.8, T28F2.3
citations:

4. RXN0 5224 c, EC 4.2.1.1
   CO2 + H2O <=> Bicarbonate + H+  (cytosol)
   Genes: (cah-4 [WBGene00000282]) or (cah-3 [WBGene00000281]) or (mtp-18 [WBGene00077690]) or (cah-6 [WBGene00000284])
   Note: Synonyms: none
proteins: R01E6.3, K05G3.3, T13C5.8, T28F2.3
citations:

5. ETFCLOS RXN c
   NADH + oxidized electron-transfer flavoprotein => NAD+ + reduced electron-transfer flavoprotein  (cytosol)
   Genes: etfb-1 [WBGene00017734] and etfa-1 [WBGene00009187]
   Note: Synonyms: none
proteins: F23C8.5, F27D4.1
citations:

6. carbonic anhydrase, EC 4.2.1.1
   carbonic acid <=> CO2 + H2O  (cytosol)
   Genes: (cah-4 [WBGene00000282]) or (cah-3 [WBGene00000281]) or (mtp-18 [WBGene00077690]) or (cah-6 [WBGene00000284])
   Note: Synonyms: carbonate dehydratase, carbonic dehydratase
proteins: R01E6.3, K05G3.3, T13C5.8, T28F2.3
citations:

7. carbonic anhydrase, EC 4.2.1.1
   carbonic acid <=> CO2 + H2O  (nucleus)
   Genes: (cah-3 [WBGene00000281]) or (mtp-18 [WBGene00077690]) or (cah-6 [WBGene00000284])
   Note: Synonyms: carbonate dehydratase, carbonic dehydratase
proteins: K05G3.3, T13C5.8, T28F2.3
citations:

8. carbonic anhydrase, EC 4.2.1.1
   carbonic acid <=> CO2 + H2O  (mitochondrion)
   Genes: bca-1 [WBGene00000245]
   Note: Synonyms: carbonate dehydratase, carbonic dehydratase
proteins: T13C5.5
citations: